One subsystem of AGORA2 Bacillus subtilis subsp subtilis str JH642, a genome-scale metabolic model of Bacillus subtilis subsp subtilis str JH642, version 2.01: 7 reactions and 6 genes.

1. N-acetylglutamate synthase, EC 2.3.1.1
   Acetyl-CoA + L-glutamate -> N-acetyl-L-glutamate(2-) + CoA + H+  (cytosol)
   Genes: 535025.4.2266_19_1.peg or 535025.4.2266_19_1.peg

2. Acetylornithine deacetylase, reversible, EC 3.5.1.14, 3.5.1.16
   N(2)-acetyl-L-ornithine + H2O <-> Acetate + Ornithine  (cytosol)
   Genes: 535025.4.1497.peg

3. ornithine carbamoyltransferase, EC 2.1.3.3
   Carbamoyl phosphate + Ornithine <-> L-citrulline + H+ + phosphate  (cytosol)
   Genes: 535025.4.2271_21.peg

4. N-acetyl-g-glutamyl-phosphate reductase, EC 1.2.1.38
   2-acetamido-5-oxopentanoate + NADP+ + phosphate <-> N-acetyl-L-gamma-glutamyl phosphate(3-) + H+ + NADPH  (cytosol)
   Genes: 535025.4.2267.peg

5. Arginase, EC 3.5.3.1
   L-arginine + H2O -> Ornithine + Urea  (cytosol)
   Genes: JH642_RS21705

6. L-Glutamate 5-Semialdehyde Dehydratase (Spontaneous)
   L-Glutamate 5-semialdehyde -> 1-Pyrroline-5-carboxylate + H2O + H+  (cytosol)

7. Spermidine Synthase, EC 2.5.1.16
   S-Adenosylmethioninamine + Putrescine -> 5-Methylthioadenosine + H+ + Spermidine  (cytosol)
   Genes: JH642_RS20235

Genes: 535025.4.2266_19_1.peg, 535025.4.1497.peg, 535025.4.2267.peg, JH642_RS21705, 535025.4.2271_21.peg, JH642_RS20235

Subsystem: Urea cycle